# Metabolic pathways - Myroides albus (part 3 of 5)
KEGG pathway mals01100
Organism: Myroides albus (Prokaryotes > Bacteria > Bacteroidota > Myroides)
Genes are placed on KEGG's reference pathway by orthology. The organism may not use every step.

[Methionine biosynthesis, aspartate => homoserine => methionine (module M00017, partly present)]
7) O-Phospho-L-homoserine <=> L-Cystathionine. Reaction R13363. No gene is listed for this step.
8) L-Cystathionine <=> L-Homocysteine. L-Cystathionine + H2O <=> L-Homocysteine + Ammonia + Pyruvate (R01286, EC 4.4.1.13). Catalysed by cysteine-S-conjugate beta-lyase: NWE55_05995.
9) L-Homocysteine <=> L-Methionine. 5-Methyltetrahydrofolate + L-Homocysteine <=> Tetrahydrofolate + L-Methionine (R00946, EC 2.1.1.13). Catalysed by 5-methyltetrahydrofolate--homocysteine methyltransferase: metH (NWE55_06015).

[NAD biosynthesis, tryptophan => quinolinate => NAD (module M00912, partly present)]
1) L-Tryptophan <=> L-Formylkynurenine. L-Tryptophan + Oxygen <=> L-Formylkynurenine (R00678, EC 1.13.11.11). Catalysed by tryptophan 2,3-dioxygenase: NWE55_06670.
2) L-Formylkynurenine <=> L-Kynurenine. Reaction R01959. No gene is listed for this step.
3) L-Kynurenine <=> 3-Hydroxy-L-kynurenine. L-Kynurenine + Oxygen + NADPH + H+ <=> 3-Hydroxy-L-kynurenine + NADP+ + H2O (R01960, EC 1.14.13.9). Catalysed by kynurenine 3-monooxygenase: NWE55_10350.
4) 3-Hydroxy-L-kynurenine <=> 3-Hydroxyanthranilate. 3-Hydroxy-L-kynurenine + H2O <=> 3-Hydroxyanthranilate + L-Alanine (R02668, EC 3.7.1.3). Catalysed by kynureninase: kynU (NWE55_01720), kynU (NWE55_10340).
5) 3-Hydroxyanthranilate <=> 2-Amino-3-carboxymuconate semialdehyde. 3-Hydroxyanthranilate + Oxygen <=> 2-Amino-3-carboxymuconate semialdehyde (R02665, EC 1.13.11.6). Catalysed by 3-hydroxyanthranilate 3,4-dioxygenase: NWE55_07690.
6) 2-Amino-3-carboxymuconate semialdehyde <=> Quinolinate. Quinolinate + H2O <=> 2-Amino-3-carboxymuconate semialdehyde (R04293). Non-enzymatic.
7) Quinolinate <=> Nicotinate D-ribonucleotide. Nicotinate D-ribonucleotide + Diphosphate + CO2 <=> Quinolinate + 5-Phospho-alpha-D-ribose 1-diphosphate (R03348, EC 2.4.2.19). Catalysed by nicotinate-nucleotide pyrophosphorylase (carboxylating): nadC (NWE55_03685).
8) Nicotinate D-ribonucleotide <=> Deamino-NAD+. ATP + Nicotinate D-ribonucleotide <=> Diphosphate + Deamino-NAD+ (R03005, EC 2.7.7.18). Catalysed by nicotinate-nucleotide adenylyltransferase: nadD (NWE55_07080).
9) Deamino-NAD+ <=> NAD+. ATP + Deamino-NAD+ + Ammonia <=> AMP + Diphosphate + NAD+ (R00189, EC 6.3.1.5). Catalysed by NAD+ synthase: nadE (NWE55_08385).

[De novo pyrimidine biosynthesis, glutamine (+ PRPP) => UMP (module M00051, partly present)]
1) L-Glutamine <=> Carbamoyl phosphate. 2 ATP + L-Glutamine + HCO3- + H2O <=> 2 ADP + Orthophosphate + L-Glutamate + Carbamoyl phosphate (R00575, EC 6.3.5.5). Catalysed by carbamoyl-phosphate synthase large subunit: carB (NWE55_11655); carbamoyl-phosphate synthase small subunit: carA (NWE55_04655).
2) Carbamoyl phosphate <=> N-Carbamoyl-L-aspartate. Carbamoyl phosphate + L-Aspartate <=> Orthophosphate + N-Carbamoyl-L-aspartate (R01397, EC 2.1.3.2). Catalysed by aspartate carbamoyltransferase catalytic subunit: NWE55_00545.
3) N-Carbamoyl-L-aspartate <=> (S)-Dihydroorotate. (S)-Dihydroorotate + H2O <=> N-Carbamoyl-L-aspartate (R01993, EC 3.5.2.3). Catalysed by dihydroorotase: NWE55_00190, NWE55_05845.
4) (S)-Dihydroorotate <=> Orotate. (S)-Dihydroorotate + Quinone <=> Orotate + Hydroquinone (R01868, EC 1.3.5.2). Catalysed by dihydroorotate dehydrogenase: NWE55_01285.
5) Orotate + 5-Phospho-alpha-D-ribose 1-diphosphate <=> Orotidine 5'-phosphate. Orotidine 5'-phosphate + Diphosphate <=> Orotate + 5-Phospho-alpha-D-ribose 1-diphosphate (R01870, EC 2.4.2.10). Catalysed by orotate phosphoribosyltransferase: pyrE (NWE55_10740).
6) Orotidine 5'-phosphate <=> UMP. Orotidine 5'-phosphate <=> UMP + CO2 (R00965, EC 4.1.1.23). Catalysed by orotidine-5'-phosphate decarboxylase: pyrF (NWE55_16355).

[Arginine biosynthesis, glutamate => acetylcitrulline => arginine (module M00845, partly present)]
1) L-Glutamate <=> N-Acetyl-L-glutamate. Reaction R00259. No gene is listed for this step.
2) N-Acetyl-L-glutamate <=> N-Acetyl-L-glutamate 5-phosphate. ATP + N-Acetyl-L-glutamate <=> ADP + N-Acetyl-L-glutamate 5-phosphate (R02649, EC 2.7.2.8). Catalysed by acetylglutamate kinase: argB (NWE55_07595).
3) N-Acetyl-L-glutamate 5-phosphate <=> N-Acetyl-L-glutamate 5-semialdehyde. N-Acetyl-L-glutamate 5-semialdehyde + Orthophosphate + NADP+ <=> N-Acetyl-L-glutamate 5-phosphate + NADPH + H+ (R03443, EC 1.2.1.38). Catalysed by N-acetyl-gamma-glutamyl-phosphate reductase: argC (NWE55_07580).
4) N-Acetyl-L-glutamate 5-semialdehyde <=> N-Acetylornithine. N-Acetylornithine + 2-Oxoglutarate <=> N-Acetyl-L-glutamate 5-semialdehyde + L-Glutamate (R02283, EC 2.6.1.11). Catalysed by acetylornithine/N-succinyldiaminopimelate aminotransferase: NWE55_07585, NWE55_12260.
5) N-Acetylornithine + Carbamoyl phosphate <=> N-Acetyl-L-citrulline. Reaction R07245. No gene is listed for this step.
6) N-Acetyl-L-citrulline <=> L-Citrulline. N-Acetyl-L-citrulline + H2O <=> Acetate + L-Citrulline (R09107, EC 3.5.1.16). Catalysed by acetylornithine deacetylase: NWE55_07600.
7) L-Citrulline + L-Aspartate <=> N-(L-Arginino)succinate. ATP + L-Citrulline + L-Aspartate <=> AMP + Diphosphate + N-(L-Arginino)succinate (R01954, EC 6.3.4.5). Catalysed by argininosuccinate synthase: argG (NWE55_07575).
8) N-(L-Arginino)succinate <=> L-Arginine + Fumarate. N-(L-Arginino)succinate <=> Fumarate + L-Arginine (R01086, EC 4.3.2.1). Catalysed by argininosuccinate lyase: argH (NWE55_07605).

[PreQ1 biosynthesis, GTP => 7-Aminomethyl-7-deazaguanine (module M00988, partly present)]
1) GTP <=> Formamidopyrimidine nucleoside triphosphate. Reaction R00428 (folE), as in step 1 of module M00126.
2) Formamidopyrimidine nucleoside triphosphate <=> 2,5-Diaminopyrimidine nucleoside triphosphate. Reaction R05046 (folE), as in step 2 of module M00126.
3) 2,5-Diaminopyrimidine nucleoside triphosphate <=> 2,5-Diamino-6-(5'-triphosphoryl-3',4'-trihydroxy-2'-oxopentyl)-amino-4-oxopyrimidine. Reaction R05048 (folE), as in step 3 of module M00126.
4) 2,5-Diamino-6-(5'-triphosphoryl-3',4'-trihydroxy-2'-oxopentyl)-amino-4-oxopyrimidine <=> 7,8-Dihydroneopterin 3'-triphosphate. Reaction R04639 (folE), as in step 4 of module M00126.
5) 7,8-Dihydroneopterin 3'-triphosphate <=> 6-Carboxy-5,6,7,8-tetrahydropterin. 7,8-Dihydroneopterin 3'-triphosphate + H2O <=> 6-Carboxy-5,6,7,8-tetrahydropterin + Acetaldehyde + Triphosphate (R09959, EC 4.1.2.50). Catalysed by 6-pyruvoyltetrahydropterin/6-carboxytetrahydropterin synthase: NWE55_03505, NWE55_06290.
6) 6-Carboxy-5,6,7,8-tetrahydropterin <=> 7-Carboxy-7-carbaguanine. 6-Carboxy-5,6,7,8-tetrahydropterin <=> 7-Carboxy-7-carbaguanine + Ammonia (R10002, EC 4.3.99.3). Catalysed by 7-carboxy-7-deazaguanine synthase: NWE55_10395.
7) 7-Carboxy-7-carbaguanine <=> 7-Cyano-7-carbaguanine. Reaction R09978. No gene is listed for this step.
8) 7-Cyano-7-carbaguanine <=> 7-Aminomethyl-7-carbaguanine. Reaction R07605. No gene is listed for this step.

[Shikimate pathway, phosphoenolpyruvate + erythrose-4P => chorismate (module M00022, partly present)]
1) Phosphoenolpyruvate + D-Erythrose 4-phosphate <=> 2-Dehydro-3-deoxy-D-arabino-heptonate 7-phosphate. Reaction R01826. No gene is listed for this step.
2) 2-Dehydro-3-deoxy-D-arabino-heptonate 7-phosphate <=> 3-Dehydroquinate. 2-Dehydro-3-deoxy-D-arabino-heptonate 7-phosphate <=> 3-Dehydroquinate + Orthophosphate (R03083, EC 4.2.3.4). Catalysed by 3-dehydroquinate synthase: aroB (NWE55_15415).
3) 3-Dehydroquinate <=> 3-Dehydroshikimate. 3-Dehydroquinate <=> 3-Dehydroshikimate + H2O (R03084, EC 4.2.1.10). Catalysed by 3-dehydroquinate dehydratase II: aroQ (NWE55_11310).
4) 3-Dehydroshikimate <=> Shikimate. Reaction R02413. No gene is listed for this step.
5) Shikimate <=> Shikimate 3-phosphate. ATP + Shikimate <=> ADP + Shikimate 3-phosphate (R02412, EC 2.7.1.71). Catalysed by shikimate kinase: NWE55_03210.
6) Shikimate 3-phosphate <=> 5-O-(1-Carboxyvinyl)-3-phosphoshikimate. Phosphoenolpyruvate + Shikimate 3-phosphate <=> Orthophosphate + 5-O-(1-Carboxyvinyl)-3-phosphoshikimate (R03460, EC 2.5.1.19). Catalysed by 3-phosphoshikimate 1-carboxyvinyltransferase: NWE55_10330.
7) 5-O-(1-Carboxyvinyl)-3-phosphoshikimate <=> Chorismate. 5-O-(1-Carboxyvinyl)-3-phosphoshikimate <=> Chorismate + Orthophosphate (R01714, EC 4.2.3.5). Catalysed by chorismate synthase: aroC (NWE55_00420).

[Pyrimidine deoxyribonucleotide biosynthesis, UDP => dTTP (module M00938, partly present)]
1) UDP <=> dUDP. Reaction R02018 (NWE55_07410, NWE55_09450, NWE55_07415, NWE55_09445), as in step 7 of module M00053.
2) dUDP <=> dUTP. Reaction R02331 (NWE55_02905), as in step 8 of module M00053.
3) dUTP <=> dUMP. dUTP + H2O <=> dUMP + Diphosphate (R02100, EC 3.6.1.23). Catalysed by dUTP diphosphatase: dut (NWE55_07710).
4) dUMP <=> dTMP. dUMP + 5,10-Methylenetetrahydrofolate <=> Dihydrofolate + dTMP (R02101, EC 2.1.1.45). Catalysed by thymidylate synthase: NWE55_10235.
5) dTMP <=> dTDP. Reaction R02094. No gene is listed for this step.
6) dTDP <=> dTTP. ATP + dTDP <=> ADP + dTTP (R02093, EC 2.7.4.6). Catalysed by nucleoside-diphosphate kinase: NWE55_02905.

[Tyrosine degradation, tyrosine => homogentisate (module M00044, partly present)]
1) L-Tyrosine <=> 3-(4-Hydroxyphenyl)pyruvate. L-Tyrosine + 2-Oxoglutarate <=> 3-(4-Hydroxyphenyl)pyruvate + L-Glutamate (R00734, EC 2.6.1.1, 2.6.1.9). Catalysed by aspartate aminotransferase: NWE55_01480, NWE55_09200; histidinol-phosphate aminotransferase: hisC.
2) 3-(4-Hydroxyphenyl)pyruvate <=> Homogentisate. 3-(4-Hydroxyphenyl)pyruvate + Oxygen <=> Homogentisate + CO2 (R02521, EC 1.13.11.27). Catalysed by 4-hydroxyphenylpyruvate dioxygenase: hppD (NWE55_06680).
3) Homogentisate <=> 4-Maleylacetoacetate. Homogentisate + Oxygen <=> 4-Maleylacetoacetate (R02519, EC 1.13.11.5). Catalysed by homogentisate 1,2-dioxygenase: NWE55_06685.
4) 4-Maleylacetoacetate <=> 4-Fumarylacetoacetate. Reaction R03181. No gene is listed for this step.
5) 4-Fumarylacetoacetate <=> Acetoacetate + Fumarate. Acetoacetate + Fumarate <=> 4-Fumarylacetoacetate + H2O (R01364, EC 3.7.1.2). Catalysed by fumarylacetoacetase: fahA (NWE55_16220).

[Pantothenate biosynthesis, valine/L-aspartate => pantothenate (module M00119, partly present)]
1) L-Valine <=> 3-Methyl-2-oxobutanoic acid. L-Valine + 2-Oxoglutarate <=> 3-Methyl-2-oxobutanoic acid + L-Glutamate (R01214, EC 2.6.1.42). Catalysed by branched-chain amino acid aminotransferase: NWE55_01360, NWE55_11260.
2) 3-Methyl-2-oxobutanoic acid <=> 2-Dehydropantoate. 5,10-Methylenetetrahydrofolate + 3-Methyl-2-oxobutanoic acid + H2O <=> Tetrahydrofolate + 2-Dehydropantoate (R01226, EC 2.1.2.11). Catalysed by 3-methyl-2-oxobutanoate hydroxymethyltransferase: panB (NWE55_02585).
3) 2-Dehydropantoate <=> (R)-Pantoate. Reaction R02472. No gene is listed for this step.
4) New starting compound: L-Aspartate <=> beta-Alanine. L-Aspartate <=> beta-Alanine + CO2 (R00489, EC 4.1.1.11). Catalysed by aspartate 1-decarboxylase: NWE55_06790.
5) (R)-Pantoate + beta-Alanine <=> Pantothenate. ATP + (R)-Pantoate + beta-Alanine <=> AMP + Diphosphate + Pantothenate (R02473, EC 6.3.2.1). Catalysed by pantoate--beta-alanine ligase: panC (NWE55_06785).

[C5 isoprenoid biosynthesis, mevalonate pathway (module M00095, partly present)]
1) Acetyl-CoA <=> Acetoacetyl-CoA. 2 Acetyl-CoA <=> CoA + Acetoacetyl-CoA (R00238, EC 2.3.1.16, 2.3.1.9). Catalysed by acetyl-CoA C-acetyltransferase: NWE55_03025; acetyl-CoA acyltransferase: NWE55_15590.
2) Acetoacetyl-CoA + Acetyl-CoA <=> (S)-3-Hydroxy-3-methylglutaryl-CoA. Reaction R01978. No gene is listed for this step.
3) (S)-3-Hydroxy-3-methylglutaryl-CoA <=> (R)-Mevalonate. Reaction R02082. No gene is listed for this step.
4) (R)-Mevalonate <=> (R)-5-Phosphomevalonate. ATP + (R)-Mevalonate <=> ADP + (R)-5-Phosphomevalonate (R02245, EC 2.7.1.36). Catalysed by mevalonate kinase: NWE55_09125.
5) (R)-5-Phosphomevalonate <=> (R)-5-Diphosphomevalonate. Reaction R03245. No gene is listed for this step.
6) (R)-5-Diphosphomevalonate <=> Isopentenyl diphosphate. ATP + (R)-5-Diphosphomevalonate <=> ADP + Orthophosphate + Isopentenyl diphosphate + CO2 (R01121, EC 4.1.1.33). Catalysed by diphosphomevalonate decarboxylase: NWE55_09100.
7) Isopentenyl diphosphate <=> Dimethylallyl diphosphate (R01123, EC 5.3.3.2). Catalysed by isopentenyl-diphosphate Delta-isomerase: idi (NWE55_03510).

[Denitrification, nitrate => nitrogen (module M00529, partly present)]
1) Nitrate <=> Nitrite. Reaction R00798. No gene is listed for this step.
2) Nitrite <=> Nitric oxide. Nitric oxide + H2O + Ferricytochrome c <=> Nitrite + Ferrocytochrome c + H+ (R00783, EC 1.7.2.1). Catalysed by nitrite reductase (NO-forming): nirK (NWE55_04015). Alternatively: Nitric oxide + H2O + Oxidized azurin <=> Nitrite + Reduced azurin + H+ (R00785, EC 1.7.2.1). Catalysed by nitrite reductase (NO-forming): nirK.
3) Nitric oxide <=> Nitrous oxide. 2 Nitric oxide + 2 Ferrocytochrome c + 2 H+ <=> Nitrous oxide + 2 Ferricytochrome c + H2O (R00294, EC 1.7.2.5). Catalysed by nitric oxide reductase subunit B: NWE55_04060.
4) Nitrous oxide <=> Nitrogen. Nitrogen + 2 Ferricytochrome c + H2O <=> Nitrous oxide + 2 Ferrocytochrome c + 2 H+ (R02804, EC 1.7.2.4). Catalysed by nitrous-oxide reductase: nosZ (NWE55_15560).

[Thiamine biosynthesis, archaea, AIR (+ NAD+) => TMP/TPP (module M00896, partly present)]
1) Glycine + NAD+ <=> ADP-5-ethyl-4-methylthiazole-2-carboxylate. Reaction R12026. No gene is listed for this step.
2) ADP-5-ethyl-4-methylthiazole-2-carboxylate <=> 2-(2-Carboxy-4-methylthiazol-5-yl)ethyl phosphate. Reaction R10711. No gene is listed for this step.
3) New starting compound: Aminoimidazole ribotide <=> 4-Amino-2-methyl-5-(phosphooxymethyl)pyrimidine. Aminoimidazole ribotide + S-Adenosyl-L-methionine <=> 4-Amino-2-methyl-5-(phosphooxymethyl)pyrimidine + 5'-Deoxyadenosine + L-Methionine + Formate + CO (R03472, EC 4.1.99.17). Catalysed by phosphomethylpyrimidine synthase: thiC (NWE55_08705).
4) 4-Amino-2-methyl-5-(phosphooxymethyl)pyrimidine <=> 4-Amino-5-hydroxymethyl-2-methylpyrimidine diphosphate. Reaction R04509 (thiD), as in step 3 of module M00899.
5) 4-Amino-5-hydroxymethyl-2-methylpyrimidine diphosphate + 2-(2-Carboxy-4-methylthiazol-5-yl)ethyl phosphate <=> Thiamin monophosphate. 4-Amino-5-hydroxymethyl-2-methylpyrimidine diphosphate + 2-(2-Carboxy-4-methylthiazol-5-yl)ethyl phosphate <=> Thiamin monophosphate + Diphosphate + CO2 (R10712, EC 2.5.1.3). Catalysed by thiamine-phosphate pyrophosphorylase: thiE.
6) Thiamin monophosphate <=> Thiamin diphosphate. ATP + Thiamin monophosphate <=> ADP + Thiamin diphosphate (R00617, EC 2.7.4.16). Catalysed by thiamine-monophosphate kinase: thiL (NWE55_08240).

[UDP-MurNAc biosynthesis, Fru-6P => UDP-MurNAc (module M00995, partly present)]
1) D-Fructose 6-phosphate <=> D-Glucosamine 6-phosphate. L-Glutamine + D-Fructose 6-phosphate <=> L-Glutamate + D-Glucosamine 6-phosphate (R00768, EC 2.6.1.16). Catalysed by glutamine---fructose-6-phosphate transaminase (isomerizing): glmS (NWE55_06770).
2) D-Glucosamine 6-phosphate <=> alpha-D-Glucosamine 1-phosphate. Reaction R02060. No gene is listed for this step.
3) alpha-D-Glucosamine 1-phosphate <=> N-Acetyl-alpha-D-glucosamine 1-phosphate. Reaction R05332. No gene is listed for this step.
4) N-Acetyl-alpha-D-glucosamine 1-phosphate <=> UDP-N-acetyl-alpha-D-glucosamine. Reaction R00416. No gene is listed for this step.
5) UDP-N-acetyl-alpha-D-glucosamine <=> UDP-N-acetyl-3-(1-carboxyvinyl)-D-glucosamine. Phosphoenolpyruvate + UDP-N-acetyl-alpha-D-glucosamine <=> UDP-N-acetyl-3-(1-carboxyvinyl)-D-glucosamine + Orthophosphate (R00660, EC 2.5.1.7). Catalysed by UDP-N-acetylglucosamine 1-carboxyvinyltransferase: murA (NWE55_11300).
6) UDP-N-acetyl-3-(1-carboxyvinyl)-D-glucosamine <=> UDP-N-acetylmuramate. UDP-N-acetylmuramate + NAD+ <=> UDP-N-acetyl-3-(1-carboxyvinyl)-D-glucosamine + NADH + H+ (R03191, EC 1.3.1.98). Catalysed by UDP-N-acetylmuramate dehydrogenase: murB (NWE55_04000). Alternatively: UDP-N-acetylmuramate + NADP+ <=> UDP-N-acetyl-3-(1-carboxyvinyl)-D-glucosamine + NADPH + H+ (R03192, EC 1.3.1.98). Catalysed by UDP-N-acetylmuramate dehydrogenase: murB.

[Phenylalanine biosynthesis, chorismate => phenylpyruvate => phenylalanine (module M00024, partly present)]
1) Chorismate <=> Prephenate (R01715, EC 5.4.99.5). Catalysed by chorismate mutase: NWE55_10275.
2) Prephenate <=> Phenylpyruvate. Prephenate <=> Phenylpyruvate + H2O + CO2 (R01373, EC 4.2.1.51). Catalysed by prephenate dehydratase: NWE55_13840.
3) Phenylpyruvate <=> L-Phenylalanine. L-Phenylalanine + 2-Oxoglutarate <=> Phenylpyruvate + L-Glutamate (R00694, EC 2.6.1.1, 2.6.1.9). Catalysed by aspartate aminotransferase: NWE55_01480, NWE55_09200; histidinol-phosphate aminotransferase: hisC.

[Methionine degradation (module M00035, partly present)]
1) L-Methionine <=> S-Adenosyl-L-methionine. Orthophosphate + Diphosphate + S-Adenosyl-L-methionine <=> ATP + L-Methionine + H2O (R00177, EC 2.5.1.6). Catalysed by S-adenosylmethionine synthetase: metK (NWE55_12205).
2) S-Adenosyl-L-methionine <=> S-Adenosyl-L-homocysteine. S-Adenosyl-L-methionine + DNA cytosine <=> S-Adenosyl-L-homocysteine + 5-Methylcytosine in DNA (R04858, EC 2.1.1.37). Catalysed by DNA (cytosine-5)-methyltransferase 1: NWE55_16645, NWE55_17005.
3) S-Adenosyl-L-homocysteine <=> L-Homocysteine. Reaction R00192. No gene is listed for this step.
4) L-Serine + L-Homocysteine <=> L-Cystathionine. L-Serine + L-Homocysteine <=> L-Cystathionine + H2O (R01290, EC 4.2.1.22). Catalysed by cystathionine beta-synthase: NWE55_11410.

[Propanoyl-CoA metabolism, propanoyl-CoA => succinyl-CoA (module M00741, partly present)]
1) Propanoyl-CoA <=> (S)-Methylmalonyl-CoA. ATP + Propanoyl-CoA + HCO3- <=> ADP + Orthophosphate + (S)-Methylmalonyl-CoA (R01859, EC 6.4.1.3). Catalysed by propionyl-CoA carboxylase beta subunit: NWE55_08225.
2) (S)-Methylmalonyl-CoA <=> (R)-Methylmalonyl-CoA. (R)-Methylmalonyl-CoA <=> (S)-Methylmalonyl-CoA (R02765, EC 5.1.99.1). Catalysed by methylmalonyl-CoA/ethylmalonyl-CoA epimerase: mce (NWE55_09305).
3) (R)-Methylmalonyl-CoA <=> Succinyl-CoA (R00833, EC 5.4.99.2). Catalysed by methylmalonyl-CoA mutase: scpA (NWE55_10655), NWE55_10660.

[Isoleucine biosynthesis, pyruvate => 2-oxobutanoate (module M00535, partly present)]
1) Pyruvate <=> (R)-2-Methylmalate. Reaction R07399. No gene is listed for this step.
2) (R)-2-Methylmalate <=> 2-Methylmaleate. (R)-2-Methylmalate <=> 2-Methylmaleate + H2O (R03896, EC 4.2.1.35). Catalysed by 3-isopropylmalate/(R)-2-methylmalate dehydratase large subunit: leuC; 3-isopropylmalate/(R)-2-methylmalate dehydratase small subunit: leuD.
3) 2-Methylmaleate <=> D-erythro-3-Methylmalate. 2-Methylmaleate + H2O <=> D-erythro-3-Methylmalate (R03898, EC 4.2.1.35). Catalysed by 3-isopropylmalate/(R)-2-methylmalate dehydratase large subunit: leuC; 3-isopropylmalate/(R)-2-methylmalate dehydratase small subunit: leuD.
4) D-erythro-3-Methylmalate <=> 2-Oxobutanoate. 2-Oxobutanoate + CO2 + NADH + H+ <=> D-erythro-3-Methylmalate + NAD+ (R00994, EC 1.1.1.85). Catalysed by 3-isopropylmalate dehydrogenase: leuB.

[Serine biosynthesis, glycerate-3P => serine (module M00020, partly present)]
1) 3-Phospho-D-glycerate <=> 3-Phosphonooxypyruvate. 3-Phospho-D-glycerate + NAD+ <=> 3-Phosphonooxypyruvate + NADH + H+ (R01513, EC 1.1.1.95). Catalysed by D-3-phosphoglycerate dehydrogenase / 2-oxoglutarate reductase: NWE55_07745, NWE55_11725.
2) 3-Phosphonooxypyruvate <=> O-Phospho-L-serine. O-Phospho-L-serine + 2-Oxoglutarate <=> 3-Phosphonooxypyruvate + L-Glutamate (R04173, EC 2.6.1.52). Catalysed by phosphoserine aminotransferase: serC (NWE55_11720).
3) O-Phospho-L-serine <=> L-Serine. Reaction R00582. No gene is listed for this step.

[Polyamine biosynthesis, arginine => agmatine => putrescine => spermidine (module M00133, partly present)]
1) L-Arginine <=> Agmatine. L-Arginine <=> Agmatine + CO2 (R00566, EC 4.1.1.19). Catalysed by arginine decarboxylase: NWE55_15410.
2) Agmatine <=> Putrescine. Agmatine + H2O <=> Putrescine + Urea (R01157, EC 3.5.3.11). Catalysed by agmatinase: NWE55_10345.
3) New starting compound: S-Adenosyl-L-methionine <=> S-Adenosylmethioninamine. Reaction R00178. No gene is listed for this step.
4) S-Adenosylmethioninamine + Putrescine <=> Spermidine. Reaction R01920. No gene is listed for this step.

[Guanine ribonucleotide degradation, GMP => Urate (module M00959, partly present)]
1) GMP <=> Guanosine. GMP + H2O <=> Guanosine + Orthophosphate (R01227, EC 3.1.3.5). Catalysed by 5'/3'-nucleotidase: surE (NWE55_09005).
2) Guanosine <=> Guanine. Guanosine + Orthophosphate <=> Guanine + alpha-D-Ribose 1-phosphate (R02147, EC 2.4.2.1). Catalysed by purine-nucleoside phosphorylase: NWE55_11865.
3) Guanine <=> Xanthine. Reaction R01676. No gene is listed for this step.
4) Xanthine <=> Urate. Reaction R02103 or R02107. No gene is listed for this step.

[UDP-GalNAcA biosynthesis, UDP-GlcNAc => UDP-GalNAcA (module M01036, partly present)]
1) UDP-N-acetyl-alpha-D-glucosamine <=> UDP-N-acetyl-2-amino-2-deoxy-D-glucuronate. UDP-N-acetyl-alpha-D-glucosamine + 2 NAD+ + H2O <=> UDP-N-acetyl-2-amino-2-deoxy-D-glucuronate + 2 NADH + 2 H+ (R00421, EC 1.1.1.136). Catalysed by UDP-N-acetyl-D-glucosamine/UDP-N-acetyl-D-galactosamine dehydrogenase: NWE55_13505, NWE55_13510.
2) UDP-N-acetyl-2-amino-2-deoxy-D-glucuronate <=> UDP-N-acetyl-D-galactosaminuronic acid. Reaction R08706. No gene is listed for this step.
3) From the substrate of step 1: UDP-N-acetyl-alpha-D-glucosamine <=> UDP-N-acetyl-D-galactosamine. Reaction R00418. No gene is listed for this step.
4) UDP-N-acetyl-D-galactosamine <=> UDP-N-acetyl-D-galactosaminuronic acid. UDP-N-acetyl-D-galactosamine + 2 NAD+ + H2O <=> UDP-N-acetyl-D-galactosaminuronic acid + 2 NADH + 2 H+ (R06894, EC 1.1.1.-). Catalysed by UDP-N-acetyl-D-glucosamine/UDP-N-acetyl-D-galactosamine dehydrogenase: NWE55_13505, NWE55_13510.

[Further reactions]
  (S)-3-Hydroxyhexadecanoyl-CoA <=> 3-Oxopalmitoyl-CoA. (S)-3-Hydroxyhexadecanoyl-CoA + NAD+ <=> 3-Oxopalmitoyl-CoA + NADH + H+ (R04737, EC 1.1.1.35). Catalysed by 3-hydroxyacyl-CoA dehydrogenase: NWE55_15585.
  3-Oxopalmitoyl-CoA <=> Tetradecanoyl-CoA + Acetyl-CoA. Tetradecanoyl-CoA + Acetyl-CoA <=> CoA + 3-Oxopalmitoyl-CoA (R03991, EC 2.3.1.16). Catalysed by acetyl-CoA acyltransferase: NWE55_15590.
  (S)-3-Hydroxytetradecanoyl-CoA <=> 3-Oxotetradecanoyl-CoA. (S)-3-Hydroxytetradecanoyl-CoA + NAD+ <=> 3-Oxotetradecanoyl-CoA + NADH (R04739, EC 1.1.1.35). Catalysed by 3-hydroxyacyl-CoA dehydrogenase: NWE55_15585.
  3-Oxotetradecanoyl-CoA <=> Lauroyl-CoA + Acetyl-CoA. Lauroyl-CoA + Acetyl-CoA <=> CoA + 3-Oxotetradecanoyl-CoA (R03858, EC 2.3.1.16). Catalysed by acetyl-CoA acyltransferase: NWE55_15590.
  (S)-3-Hydroxydodecanoyl-CoA <=> 3-Oxododecanoyl-CoA. (S)-3-Hydroxydodecanoyl-CoA + NAD+ <=> 3-Oxododecanoyl-CoA + NADH + H+ (R04741, EC 1.1.1.35). Catalysed by 3-hydroxyacyl-CoA dehydrogenase: NWE55_15585.
  3-Oxododecanoyl-CoA <=> Decanoyl-CoA + Acetyl-CoA. Decanoyl-CoA + Acetyl-CoA <=> CoA + 3-Oxododecanoyl-CoA (R04742, EC 2.3.1.16). Catalysed by acetyl-CoA acyltransferase: NWE55_15590.
  (S)-Hydroxydecanoyl-CoA <=> 3-Oxodecanoyl-CoA. (S)-Hydroxydecanoyl-CoA + NAD+ <=> 3-Oxodecanoyl-CoA + NADH + H+ (R04743, EC 1.1.1.35). Catalysed by 3-hydroxyacyl-CoA dehydrogenase: NWE55_15585.
  3-Oxodecanoyl-CoA <=> Octanoyl-CoA + Acetyl-CoA. Octanoyl-CoA + Acetyl-CoA <=> CoA + 3-Oxodecanoyl-CoA (R03778, EC 2.3.1.16). Catalysed by acetyl-CoA acyltransferase: NWE55_15590.
  (S)-3-Hydroxyoctanoyl-CoA <=> 3-Oxooctanoyl-CoA. (S)-3-Hydroxyoctanoyl-CoA + NAD+ <=> 3-Oxooctanoyl-CoA + NADH + H+ (R04745, EC 1.1.1.35). Catalysed by 3-hydroxyacyl-CoA dehydrogenase: NWE55_15585.
  3-Oxooctanoyl-CoA <=> Hexanoyl-CoA + Acetyl-CoA. Hexanoyl-CoA + Acetyl-CoA <=> CoA + 3-Oxooctanoyl-CoA (R04747, EC 2.3.1.16). Catalysed by acetyl-CoA acyltransferase: NWE55_15590.
  (S)-Hydroxyhexanoyl-CoA <=> 3-Oxohexanoyl-CoA. (S)-Hydroxyhexanoyl-CoA + NAD+ <=> 3-Oxohexanoyl-CoA + NADH + H+ (R04748, EC 1.1.1.35). Catalysed by 3-hydroxyacyl-CoA dehydrogenase: NWE55_15585.
  3-Oxohexanoyl-CoA <=> Butanoyl-CoA + Acetyl-CoA. Acetyl-CoA + Butanoyl-CoA <=> CoA + 3-Oxohexanoyl-CoA (R01177, EC 2.3.1.16, 2.3.1.9). Catalysed by acetyl-CoA C-acetyltransferase: NWE55_03025; acetyl-CoA acyltransferase: NWE55_15590.
  Crotonoyl-CoA <=> (S)-3-Hydroxybutanoyl-CoA. (S)-3-Hydroxybutanoyl-CoA <=> Crotonoyl-CoA + H2O (R03026, EC 4.2.1.150). Catalysed by short-chain-enoyl-CoA hydratase: NWE55_08260.
  (S)-3-Hydroxybutanoyl-CoA <=> Acetoacetyl-CoA. (S)-3-Hydroxybutanoyl-CoA + NAD+ <=> Acetoacetyl-CoA + NADH + H+ (R01975, EC 1.1.1.35). Catalysed by 3-hydroxyacyl-CoA dehydrogenase: NWE55_15585.
  3-Oxo-OPC8-CoA <=> OPC6-CoA. OPC6-CoA + Acetyl-CoA <=> CoA + 3-Oxo-OPC8-CoA (R07891, EC 2.3.1.16). Catalysed by acetyl-CoA acyltransferase: NWE55_15590.
  3-Oxo-OPC6-CoA <=> OPC4-CoA. OPC4-CoA + Acetyl-CoA <=> CoA + 3-Oxo-OPC6-CoA (R07895, EC 2.3.1.16). Catalysed by acetyl-CoA acyltransferase: NWE55_15590.
  3-Oxo-OPC4-CoA <=> (+)-7-Isojasmonic acid CoA. (+)-7-Isojasmonic acid CoA + Acetyl-CoA <=> CoA + 3-Oxo-OPC4-CoA (R07899, EC 2.3.1.16). Catalysed by acetyl-CoA acyltransferase: NWE55_15590.
  (2S)-Ethylmalonyl-CoA <=> (2R)-Ethylmalonyl-CoA (R09979, EC 5.1.99.1). Catalysed by methylmalonyl-CoA/ethylmalonyl-CoA epimerase: mce.
  D-Erythrose 4-phosphate + Glycerone phosphate <=> Sedoheptulose 1,7-bisphosphate. Sedoheptulose 1,7-bisphosphate <=> Glycerone phosphate + D-Erythrose 4-phosphate (R01829, EC 4.1.2.13). Catalysed by fructose-bisphosphate aldolase, class II: fbaA.
  5'-Methylthioadenosine <=> 5-Methylthio-D-ribose. 5'-Methylthioadenosine + H2O <=> Adenine + 5-Methylthio-D-ribose (R01401, EC 3.2.2.9). Catalysed by adenosylhomocysteine nucleosidase: NWE55_06995.
  (S)-3-Methyl-2-oxopentanoic acid <=> L-Isoleucine. L-Isoleucine + 2-Oxoglutarate <=> (S)-3-Methyl-2-oxopentanoic acid + L-Glutamate (R02199, EC 2.6.1.42). Catalysed by branched-chain amino acid aminotransferase: NWE55_01360, NWE55_11260.
  5-Oxopentanoate <=> Glutarate. 5-Oxopentanoate + NAD+ + H2O <=> Glutarate + NADH + H+ (R02401, EC 1.2.1.20). Catalysed by succinate-semialdehyde dehydrogenase / glutarate-semialdehyde dehydrogenase: NWE55_06810, NWE55_13000.
  Glutaryl-CoA <=> Crotonoyl-CoA. Glutaryl-CoA + Electron-transferring flavoprotein <=> Crotonoyl-CoA + Reduced electron-transferring flavoprotein + CO2 (R02488, EC 1.3.8.6). Catalysed by glutaryl-CoA dehydrogenase: NWE55_06060.
  L-2-Aminoadipate 6-semialdehyde <=> L-2-Aminoadipate (R13037). Catalysed by L-aminoadipate-semialdehyde dehydrogenase: NWE55_07685.
  alpha-D-Glucose 6-phosphate <=> beta-D-Glucose 6-phosphate (R02739, EC 5.3.1.9). Catalysed by glucose-6-phosphate isomerase: pgi.
  Malonyl-[acp] methyl ester <=> 3-Ketoglutaryl-[acp] methyl ester. Malonyl-[acp] methyl ester + Malonyl-[acyl-carrier protein] <=> 3-Ketoglutaryl-[acp] methyl ester + CO2 + Acyl-carrier protein (R10115, EC 2.3.1.179). Catalysed by 3-oxoacyl-[acyl-carrier-protein] synthase II: fabF.
  3-Ketoglutaryl-[acp] methyl ester <=> 3-Hydroxyglutaryl-[acp] methyl ester. 3-Ketoglutaryl-[acp] methyl ester + NADPH + H+ <=> 3-Hydroxyglutaryl-[acp] methyl ester + NADP+ (R10116, EC 1.1.1.100). Catalysed by 3-oxoacyl-[acyl-carrier protein] reductase: fabG.
  Glutaryl-[acp] methyl ester <=> 3-Ketopimeloyl-[acp] methyl ester. Glutaryl-[acp] methyl ester + Malonyl-[acyl-carrier protein] <=> 3-Ketopimeloyl-[acp] methyl ester + CO2 + Acyl-carrier protein (R10119, EC 2.3.1.179). Catalysed by 3-oxoacyl-[acyl-carrier-protein] synthase II: fabF.
  3-Ketopimeloyl-[acp] methyl ester <=> 3-Hydroxypimeloyl-[acp] methyl ester. 3-Ketopimeloyl-[acp] methyl ester + NADPH + H+ <=> 3-Hydroxypimeloyl-[acp] methyl ester + NADP+ (R10120, EC 1.1.1.100). Catalysed by 3-oxoacyl-[acyl-carrier protein] reductase: fabG.
  Uridine <=> alpha-D-Ribose 1-phosphate. Uridine + Orthophosphate <=> Uracil + alpha-D-Ribose 1-phosphate (R01876, EC 2.4.2.3). Catalysed by uridine phosphorylase: NWE55_00050, NWE55_16550.
  2-Methoxy-6-all-trans-polyprenyl-1,4-benzoquinol <=> 5-Methoxy-2-methyl-3-(all-trans-polyprenyl)benzene-1,4-diol. S-Adenosyl-L-methionine + 2-Methoxy-6-all-trans-polyprenyl-1,4-benzoquinol <=> S-Adenosyl-L-homocysteine + 5-Methoxy-2-methyl-3-(all-trans-polyprenyl)benzene-1,4-diol (R09737, EC 2.1.1.201). Catalysed by demethylmenaquinone methyltransferase / 2-methoxy-6-polyprenyl-1,4-benzoquinol methylase: ubiE.
  UDP-glucose <=> UDP-glucuronate. UDP-glucose + H2O + 2 NAD+ <=> UDP-glucuronate + 2 NADH + 2 H+ (R00286, EC 1.1.1.22). Catalysed by UDPglucose 6-dehydrogenase: NWE55_13080.
  Cob(II)yrinate a,c diamide <=> Adenosyl cobyrinate a,c diamide. 2 ATP + 2 Cob(II)yrinate a,c diamide + [Reduced NADPH---hemoprotein reductase] <=> 2 Triphosphate + 2 Adenosyl cobyrinate a,c diamide + [Oxidized NADPH---hemoprotein reductase] (R12184, EC 2.5.1.17). Catalysed by cob(I)alamin adenosyltransferase: NWE55_10865.
  Dimethylbenzimidazole <=> N1-(5-Phospho-alpha-D-ribosyl)-5,6-dimethylbenzimidazole. Nicotinate D-ribonucleotide + Dimethylbenzimidazole <=> Nicotinate + N1-(5-Phospho-alpha-D-ribosyl)-5,6-dimethylbenzimidazole + H+ (R04148, EC 2.4.2.21). Catalysed by nicotinate-nucleotide--dimethylbenzimidazole phosphoribosyltransferase: cobT (NWE55_11365).
  Adenosine-GDP-cobinamide + alpha-Ribazole <=> Cobamide coenzyme. Cobamide coenzyme + GMP <=> Adenosine-GDP-cobinamide + alpha-Ribazole (R05223, EC 2.7.8.26). Catalysed by adenosylcobinamide-GDP ribazoletransferase: NWE55_11360.
  Phenylacetyl-CoA <=> 2-(1,2-Epoxy-1,2-dihydrophenyl)acetyl-CoA. Phenylacetyl-CoA + Oxygen + NADPH + H+ <=> 2-(1,2-Epoxy-1,2-dihydrophenyl)acetyl-CoA + H2O + NADP+ (R09838, EC 1.14.13.149). Catalysed by ring-1,2-phenylacetyl-CoA epoxidase subunit PaaE: NWE55_07610.
  (3S)-3-Hydroxyadipyl-CoA <=> 3-Oxoadipyl-CoA. (3S)-3-Hydroxyadipyl-CoA + NAD+ <=> 3-Oxoadipyl-CoA + NADH + H+ (R06941, EC 1.1.1.157). Catalysed by 3-hydroxybutyryl-CoA dehydrogenase: NWE55_16175.
  3-Oxoadipyl-CoA <=> Succinyl-CoA. Succinyl-CoA + Acetyl-CoA <=> CoA + 3-Oxoadipyl-CoA (R00829, EC 2.3.1.16). Catalysed by acetyl-CoA acyltransferase: NWE55_15590.
  3,4-Dihydroxy-L-phenylalanine <=> 4,5-seco-Dopa. 3,4-Dihydroxy-L-phenylalanine + Oxygen <=> 4,5-seco-Dopa (R08836, EC 1.13.11.-). Catalysed by 4,5-DOPA dioxygenase extradiol: ygiD (NWE55_15655).
  Coproporphyrin III <=> Fe-coproporphyrin III. Fe-coproporphyrin III + 2 H+ <=> Coproporphyrin III + Fe2+ (R11329, EC 4.99.1.9). Catalysed by protoporphyrin/coproporphyrin ferrochelatase: hemH.
  (Z)-But-2-ene-1,2,3-tricarboxylate <=> (2S,3R)-3-Hydroxybutane-1,2,3-tricarboxylate. (2S,3R)-3-Hydroxybutane-1,2,3-tricarboxylate <=> (Z)-But-2-ene-1,2,3-tricarboxylate + H2O (R04425, EC 4.2.1.99). Catalysed by aconitate hydratase 2 / 2-methylisocitrate dehydratase: NWE55_12180; aconitate hydratase A / 2-methylisocitrate dehydratase: acnA, NWE55_12190.
  L-Leucine <=> 4-Methyl-2-oxopentanoate. L-Leucine + 2-Oxoglutarate <=> 4-Methyl-2-oxopentanoate + L-Glutamate (R01090, EC 2.6.1.42). Catalysed by branched-chain amino acid aminotransferase: NWE55_01360, NWE55_11260.
